A KEGG organism pathway
Organism: Mesorhizobium sp. ANAO-SY3R2 (Prokaryotes > Bacteria > Alphaproteobacteria > Mesorhizobium)
Genes are placed on KEGG's reference pathway by orthology. The organism may not use every step.

[Reactions]
* L-Glutamate => L-Glutamyl 5-phosphate. ATP + L-Glutamate <=> ADP + L-Glutamyl 5-phosphate (R00239, EC 2.7.2.11). Catalysed by glutamate 5-kinase: proB (ABSY17_25580).
* L-Glutamyl 5-phosphate => L-Glutamate 5-semialdehyde. L-Glutamate 5-semialdehyde + Orthophosphate + NADP+ <=> L-Glutamyl 5-phosphate + NADPH + H+ (R03313, EC 1.2.1.41). Catalysed by glutamate-5-semialdehyde dehydrogenase: ABSY17_25585.

Name of this pathway: Carbapenem biosynthesis - Mesorhizobium sp. ANAO-SY3R2
KEGG pathway mess00332
Class: Metabolism > Biosynthesis of other secondary metabolites
